Pathway: Metabolic pathways - Raineyella fluvialis (part 1 of 7)
KEGG pathway rain01100
Organism: Raineyella fluvialis (Prokaryotes > Bacteria > Actinomycetota > Raineyella)
Genes are placed on KEGG's reference pathway by orthology. The organism may not use every step.
Class: Pathway map

## Catechol meta-cleavage, catechol => acetyl-CoA / 4-methylcatechol => propanoyl-CoA (module M00569, complete in this genome)
Step 1: Catechol <=> 2-Hydroxymuconate semialdehyde. Catechol + Oxygen <=> 2-Hydroxymuconate semialdehyde (R00816, EC 1.13.11.2). Catalysed by catechol 2,3-dioxygenase: Rai3103_12600, Rai3103_14530.
Step 2: 2-Hydroxymuconate semialdehyde <=> 2-Hydroxymuconate. 2-Hydroxymuconate semialdehyde + NAD+ + H2O <=> 2-Hydroxymuconate + NADH + H+ (R02762, EC 1.2.1.85). Catalysed by aminomuconate-semialdehyde/2-hydroxymuconate-6-semialdehyde dehydrogenase: Rai3103_12630.
Step 3: 2-Hydroxymuconate <=> gamma-Oxalocrotonate (R03966, EC 5.3.2.6). Catalysed by 4-oxalocrotonate tautomerase: Rai3103_12625.
Step 4: gamma-Oxalocrotonate <=> 2-Hydroxy-2,4-pentadienoate. gamma-Oxalocrotonate <=> 2-Hydroxy-2,4-pentadienoate + CO2 (R02602, EC 4.1.1.77). Catalysed by 2-oxo-3-hexenedioate decarboxylase: Rai3103_12620.
* Alternative to steps 2-4: 2-Hydroxymuconate semialdehyde <=> 2-Hydroxy-2,4-pentadienoate. 2-Hydroxy-2,4-pentadienoate + Formate <=> 2-Hydroxymuconate semialdehyde + H2O (R02604, EC 3.7.1.9). Catalysed by 2-hydroxymuconate-semialdehyde hydrolase: Rai3103_08985, Rai3103_16615.
Step 5: 2-Hydroxy-2,4-pentadienoate <=> 4-Hydroxy-2-oxopentanoate. 2-Hydroxy-2,4-pentadienoate + H2O <=> 4-Hydroxy-2-oxopentanoate (R02601, EC 4.2.1.80). Catalysed by 2-keto-4-pentenoate hydratase: Rai3103_12615.
Step 6: 4-Hydroxy-2-oxopentanoate <=> Pyruvate + Acetaldehyde. Acetaldehyde + Pyruvate <=> 4-Hydroxy-2-oxopentanoate (R00750, EC 4.1.3.39). Catalysed by 4-hydroxy 2-oxovalerate aldolase: dmpG (Rai3103_00290).
Step 7: Acetaldehyde <=> Acetyl-CoA. Acetaldehyde + CoA + NAD+ <=> Acetyl-CoA + NADH + H+ (R00228, EC 1.2.1.10). Catalysed by acetaldehyde dehydrogenase: Rai3103_00285.
Step 8: New starting compound: 4-Methylcatechol <=> 2-Hydroxy-5-methyl-cis,cis-muconic semialdehyde. 4-Methylcatechol + Oxygen <=> 2-Hydroxy-5-methyl-cis,cis-muconic semialdehyde (R05295, EC 1.13.11.2). Catalysed by catechol 2,3-dioxygenase: Rai3103_12600, Rai3103_14530.
Step 9: 2-Hydroxy-5-methyl-cis,cis-muconic semialdehyde <=> 2-Hydroxy-5-methyl-cis,cis-muconate. 2-Hydroxy-5-methyl-cis,cis-muconic semialdehyde + NAD+ + H2O <=> 2-Hydroxy-5-methyl-cis,cis-muconate + NADH + H+ (R05353, EC 1.2.1.85). Catalysed by aminomuconate-semialdehyde/2-hydroxymuconate-6-semialdehyde dehydrogenase: Rai3103_12630.
Step 10: 2-Hydroxy-5-methyl-cis,cis-muconate <=> 2-Oxo-5-methyl-cis-muconate (R05389, EC 5.3.2.6). Catalysed by 4-oxalocrotonate tautomerase: Rai3103_12625.
Step 11: 2-Oxo-5-methyl-cis-muconate <=> 2-Hydroxy-cis-hex-2,4-dienoate. 2-Oxo-5-methyl-cis-muconate <=> 2-Hydroxy-cis-hex-2,4-dienoate + CO2 (R05374, EC 4.1.1.77). Catalysed by 2-oxo-3-hexenedioate decarboxylase: Rai3103_12620.
* Alternative to steps 9-11: 2-Hydroxy-5-methyl-cis,cis-muconic semialdehyde <=> 2-Hydroxy-cis-hex-2,4-dienoate. 2-Hydroxy-5-methyl-cis,cis-muconic semialdehyde + H2O <=> Formate + 2-Hydroxy-cis-hex-2,4-dienoate (R05865, EC 3.7.1.9). Catalysed by 2-hydroxymuconate-semialdehyde hydrolase: Rai3103_08985, Rai3103_16615.
Step 12: 2-Hydroxy-cis-hex-2,4-dienoate <=> 4-Hydroxy-2-oxohexanoic acid. Reaction R05864. No gene is listed for this step.
Step 13: 4-Hydroxy-2-oxohexanoic acid <=> Pyruvate + Propanal. Reaction R05298. No gene is listed for this step.
Step 14: Propanal <=> Propanoyl-CoA. Reaction R09097. No gene is listed for this step.

## Valine/isoleucine biosynthesis, pyruvate => valine / 2-oxobutanoate => isoleucine (module M00019, complete in this genome)
Step 1: Pyruvate <=> (S)-2-Acetolactate. (S)-2-Acetolactate + CO2 <=> 2 Pyruvate (R00226, EC 2.2.1.6). Catalysed by acetolactate synthase I/II/III large subunit: Rai3103_00180, Rai3103_15765; acetolactate synthase I/III small subunit: ilvN (Rai3103_15760).
Step 2: (S)-2-Acetolactate <=> 3-Hydroxy-3-methyl-2-oxobutanoic acid (R05071, EC 1.1.1.86). Catalysed by ketol-acid reductoisomerase: ilvC (Rai3103_15755).
Step 3: 3-Hydroxy-3-methyl-2-oxobutanoic acid => (R)-2,3-Dihydroxy-3-methylbutanoate. (R)-2,3-Dihydroxy-3-methylbutanoate + NADP+ <=> 3-Hydroxy-3-methyl-2-oxobutanoic acid + NADPH + H+ (R04440, EC 1.1.1.86). Catalysed by ketol-acid reductoisomerase: ilvC.
* Alternative to steps 2-3: (S)-2-Acetolactate => (R)-2,3-Dihydroxy-3-methylbutanoate. (R)-2,3-Dihydroxy-3-methylbutanoate + NADP+ <=> (S)-2-Acetolactate + NADPH + H+ (R04439, EC 1.1.1.86). Catalysed by ketol-acid reductoisomerase: ilvC.
Step 4: (R)-2,3-Dihydroxy-3-methylbutanoate <=> 3-Methyl-2-oxobutanoic acid. (R)-2,3-Dihydroxy-3-methylbutanoate <=> 3-Methyl-2-oxobutanoic acid + H2O (R04441, EC 4.2.1.9). Catalysed by dihydroxy-acid dehydratase: ilvD (Rai3103_06900), ilvD (Rai3103_14480).
Step 5: 3-Methyl-2-oxobutanoic acid <=> L-Valine. L-Valine + 2-Oxoglutarate <=> 3-Methyl-2-oxobutanoic acid + L-Glutamate (R01214, EC 2.6.1.42). Catalysed by branched-chain amino acid aminotransferase: Rai3103_15745.
Step 6: New starting compound: 2-Oxobutanoate <=> (S)-2-Aceto-2-hydroxybutanoate. Pyruvate + 2-Oxobutanoate <=> (S)-2-Aceto-2-hydroxybutanoate + CO2 (R08648, EC 2.2.1.6). Catalysed by acetolactate synthase I/II/III large subunit: Rai3103_00180, Rai3103_15765; acetolactate synthase I/III small subunit: ilvN.
Step 7: (S)-2-Aceto-2-hydroxybutanoate <=> (R)-3-Hydroxy-3-methyl-2-oxopentanoate (R05069, EC 1.1.1.86). Catalysed by ketol-acid reductoisomerase: ilvC.
Step 8: (R)-3-Hydroxy-3-methyl-2-oxopentanoate => (R)-2,3-Dihydroxy-3-methylpentanoate. (R)-2,3-Dihydroxy-3-methylpentanoate + NADP+ <=> (R)-3-Hydroxy-3-methyl-2-oxopentanoate + NADPH + H+ (R05068, EC 1.1.1.86). Catalysed by ketol-acid reductoisomerase: ilvC.
Step 9: (R)-2,3-Dihydroxy-3-methylpentanoate <=> (S)-3-Methyl-2-oxopentanoic acid. (R)-2,3-Dihydroxy-3-methylpentanoate <=> (S)-3-Methyl-2-oxopentanoic acid + H2O (R05070, EC 4.2.1.9). Catalysed by dihydroxy-acid dehydratase: ilvD.
Step 10: (S)-3-Methyl-2-oxopentanoic acid <=> L-Isoleucine. L-Isoleucine + 2-Oxoglutarate <=> (S)-3-Methyl-2-oxopentanoic acid + L-Glutamate (R02199, EC 2.6.1.42). Catalysed by branched-chain amino acid aminotransferase: Rai3103_15745.

## Glycolysis (Embden-Meyerhof pathway), glucose => pyruvate (module M00001, complete in this genome)
Step 1: alpha-D-Glucose <=> alpha-D-Glucose 6-phosphate. ATP + alpha-D-Glucose <=> ADP + alpha-D-Glucose 6-phosphate (R01786, EC 2.7.1.2). Catalysed by glucokinase: Rai3103_06810, Rai3103_08465. Alternatively: Polyphosphate + alpha-D-Glucose <=> Polyphosphate + alpha-D-Glucose 6-phosphate (R02189, EC 2.7.1.63). Catalysed by polyphosphate glucokinase: Rai3103_04390, Rai3103_08085.
Step 2: alpha-D-Glucose 6-phosphate <=> D-Fructose 6-phosphate (R13199, EC 5.3.1.9). Catalysed by glucose-6-phosphate isomerase: Rai3103_08025.
Step 3: D-Fructose 6-phosphate <=> D-Fructose 1,6-bisphosphate. ATP + D-Fructose 6-phosphate <=> ADP + D-Fructose 1,6-bisphosphate (R00756, EC 2.7.1.11). Catalysed by ATP-dependent phosphofructokinase / diphosphate-dependent phosphofructokinase: Rai3103_09075.
Step 4: D-Fructose 1,6-bisphosphate <=> Glycerone phosphate + D-Glyceraldehyde 3-phosphate (R01068, EC 4.1.2.13). Catalysed by fructose-bisphosphate aldolase, class II: fbaA (Rai3103_09185); fructose-bisphosphate aldolase, class I: Rai3103_03465.
Step 5: Glycerone phosphate <=> D-Glyceraldehyde 3-phosphate. D-Glyceraldehyde 3-phosphate <=> Glycerone phosphate (R01015, EC 5.3.1.1). Catalysed by triosephosphate isomerase (TIM): Rai3103_07415.
Step 6: D-Glyceraldehyde 3-phosphate <=> 3-Phospho-D-glyceroyl phosphate. D-Glyceraldehyde 3-phosphate + Orthophosphate + NAD+ <=> 3-Phospho-D-glyceroyl phosphate + NADH + H+ (R01061, EC 1.2.1.12). Catalysed by glyceraldehyde 3-phosphate dehydrogenase (phosphorylating): gap (Rai3103_06340), gap (Rai3103_11935).
Step 7: 3-Phospho-D-glyceroyl phosphate <=> 3-Phospho-D-glycerate. ATP + 3-Phospho-D-glycerate <=> ADP + 3-Phospho-D-glyceroyl phosphate (R01512, EC 2.7.2.3). Catalysed by phosphoglycerate kinase: pgk (Rai3103_11940).
Step 8: 3-Phospho-D-glycerate <=> 2-Phospho-D-glycerate. 2-Phospho-D-glycerate <=> 3-Phospho-D-glycerate (R01518, EC 5.4.2.11). Catalysed by 2,3-bisphosphoglycerate-dependent phosphoglycerate mutase: Rai3103_10185.
Step 9: 2-Phospho-D-glycerate <=> Phosphoenolpyruvate. 2-Phospho-D-glycerate <=> Phosphoenolpyruvate + H2O (R00658, EC 4.2.1.11). Catalysed by enolase 1/2/3: Rai3103_10720.
Step 10: Phosphoenolpyruvate <=> Pyruvate. ATP + Pyruvate <=> ADP + Phosphoenolpyruvate (R00200, EC 2.7.1.40). Catalysed by pyruvate kinase: pyk (Rai3103_11830).

## Lysine biosynthesis, succinyl-DAP pathway, aspartate => lysine (module M00016, complete in this genome)
Step 1: L-Aspartate <=> 4-Phospho-L-aspartate. ATP + L-Aspartate <=> ADP + 4-Phospho-L-aspartate (R00480, EC 2.7.2.4). Catalysed by aspartate kinase: Rai3103_03315.
Step 2: 4-Phospho-L-aspartate <=> L-Aspartate 4-semialdehyde. L-Aspartate 4-semialdehyde + Orthophosphate + NADP+ <=> 4-Phospho-L-aspartate + NADPH + H+ (R02291, EC 1.2.1.11). Catalysed by aspartate-semialdehyde dehydrogenase: Rai3103_09970.
Step 3: L-Aspartate 4-semialdehyde <=> (2S,4S)-4-Hydroxy-2,3,4,5-tetrahydrodipicolinate. L-Aspartate 4-semialdehyde + Pyruvate <=> (2S,4S)-4-Hydroxy-2,3,4,5-tetrahydrodipicolinate + H2O (R10147, EC 4.3.3.7). Catalysed by 4-hydroxy-tetrahydrodipicolinate synthase: dapA (Rai3103_11300).
Step 4: (2S,4S)-4-Hydroxy-2,3,4,5-tetrahydrodipicolinate <=> 2,3,4,5-Tetrahydrodipicolinate. 2,3,4,5-Tetrahydrodipicolinate + NAD+ + H2O <=> (2S,4S)-4-Hydroxy-2,3,4,5-tetrahydrodipicolinate + NADH + H+ (R04198, EC 1.17.1.8). Catalysed by 4-hydroxy-tetrahydrodipicolinate reductase: Rai3103_16335. Alternatively: 2,3,4,5-Tetrahydrodipicolinate + NADP+ + H2O <=> (2S,4S)-4-Hydroxy-2,3,4,5-tetrahydrodipicolinate + NADPH + H+ (R04199, EC 1.17.1.8). Catalysed by 4-hydroxy-tetrahydrodipicolinate reductase: Rai3103_16335.
Step 5: 2,3,4,5-Tetrahydrodipicolinate <=> N-Succinyl-2-L-amino-6-oxoheptanedioate. Succinyl-CoA + 2,3,4,5-Tetrahydrodipicolinate + H2O <=> CoA + N-Succinyl-2-L-amino-6-oxoheptanedioate (R04365, EC 2.3.1.117). Catalysed by 2,3,4,5-tetrahydropyridine-2,6-dicarboxylate N-succinyltransferase: dapD (Rai3103_11255).
Step 6: N-Succinyl-2-L-amino-6-oxoheptanedioate <=> N-Succinyl-LL-2,6-diaminoheptanedioate. N-Succinyl-LL-2,6-diaminoheptanedioate + 2-Oxoglutarate <=> N-Succinyl-2-L-amino-6-oxoheptanedioate + L-Glutamate (R04475, EC 2.6.1.17). Catalysed by acetylornithine/N-succinyldiaminopimelate aminotransferase: Rai3103_15935; N-succinyldiaminopimelate aminotransferase: Rai3103_13690.
Step 7: N-Succinyl-LL-2,6-diaminoheptanedioate <=> LL-2,6-Diaminoheptanedioate. N-Succinyl-LL-2,6-diaminoheptanedioate + H2O <=> Succinate + LL-2,6-Diaminoheptanedioate (R02734, EC 3.5.1.18). Catalysed by succinyl-diaminopimelate desuccinylase: Rai3103_11265.
Step 8: LL-2,6-Diaminoheptanedioate <=> meso-2,6-Diaminoheptanedioate (R02735, EC 5.1.1.7). Catalysed by diaminopimelate epimerase: Rai3103_15525.
Step 9: meso-2,6-Diaminoheptanedioate <=> L-Lysine. meso-2,6-Diaminoheptanedioate <=> L-Lysine + CO2 (R00451, EC 4.1.1.20). Catalysed by diaminopimelate decarboxylase: lysA (Rai3103_13175).

## Gluconeogenesis, oxaloacetate => fructose-6P (module M00003, complete in this genome)
Step 1: Oxaloacetate <=> Phosphoenolpyruvate. GTP + Oxaloacetate <=> GDP + Phosphoenolpyruvate + CO2 (R00431, EC 4.1.1.32). Catalysed by phosphoenolpyruvate carboxykinase (GTP): Rai3103_03695. Alternatively: ITP + Oxaloacetate <=> IDP + Phosphoenolpyruvate + CO2 (R00726, EC 4.1.1.32). Catalysed by phosphoenolpyruvate carboxykinase (GTP): Rai3103_03695.
Step 2: Phosphoenolpyruvate <=> 2-Phospho-D-glycerate. Reaction R00658 (Rai3103_10720), as in step 9 of module M00001.
Step 3: 2-Phospho-D-glycerate <=> 3-Phospho-D-glycerate. Reaction R01518 (Rai3103_10185), as in step 8 of module M00001.
Step 4: 3-Phospho-D-glycerate <=> 3-Phospho-D-glyceroyl phosphate. Reaction R01512 (pgk), as in step 7 of module M00001.
Step 5: 3-Phospho-D-glyceroyl phosphate <=> D-Glyceraldehyde 3-phosphate. Reaction R01061 (gap), as in step 6 of module M00001.
Step 6: D-Glyceraldehyde 3-phosphate <=> Glycerone phosphate. Reaction R01015 (Rai3103_07415), as in step 5 of module M00001.
Step 7: Glycerone phosphate + D-Glyceraldehyde 3-phosphate <=> D-Fructose 1,6-bisphosphate. Reaction R01068 (fbaA, Rai3103_03465), as in step 4 of module M00001.
Step 8: D-Fructose 1,6-bisphosphate <=> D-Fructose 6-phosphate. D-Fructose 1,6-bisphosphate + H2O <=> D-Fructose 6-phosphate + Orthophosphate (R00762, EC 3.1.3.11). Catalysed by fructose-1,6-bisphosphatase II: glpX (Rai3103_14525).

## Heme biosynthesis, bacteria, glutamyl-tRNA => coproporphyrin III => heme (module M00926, complete in this genome)
Step 1: L-Glutamyl-tRNA(Glu) <=> (S)-4-Amino-5-oxopentanoate. L-Glutamyl-tRNA(Glu) + NADPH + H+ <=> (S)-4-Amino-5-oxopentanoate + tRNA(Glu) + NADP+ (R04109, EC 1.2.1.70). Catalysed by glutamyl-tRNA reductase: Rai3103_10000.
Step 2: (S)-4-Amino-5-oxopentanoate <=> 5-Aminolevulinate. 5-Aminolevulinate <=> (S)-4-Amino-5-oxopentanoate (R02272, EC 5.4.3.8). Catalysed by glutamate-1-semialdehyde 2,1-aminomutase: hemL (Rai3103_10020).
Step 3: 5-Aminolevulinate <=> Porphobilinogen. 2 5-Aminolevulinate <=> Porphobilinogen + 2 H2O (R00036, EC 4.2.1.24). Catalysed by porphobilinogen synthase: hemB (Rai3103_10015).
Step 4: Porphobilinogen <=> Hydroxymethylbilane. 4 Porphobilinogen + H2O <=> Hydroxymethylbilane + 4 Ammonia (R00084, EC 2.5.1.61). Catalysed by hydroxymethylbilane synthase: hemC (Rai3103_10005).
Step 5: Hydroxymethylbilane <=> Uroporphyrinogen III. Hydroxymethylbilane <=> Uroporphyrinogen III + H2O (R03165, EC 4.2.1.75). Catalysed by uroporphyrinogen III methyltransferase / synthase: Rai3103_10010.
Step 6: Uroporphyrinogen III <=> Coproporphyrinogen III. Uroporphyrinogen III <=> Coproporphyrinogen III + 4 CO2 (R03197, EC 4.1.1.37). Catalysed by uroporphyrinogen decarboxylase: hemE (Rai3103_15175).
Step 7: Coproporphyrinogen III <=> Coproporphyrin III. Coproporphyrinogen III + 3 Oxygen <=> Coproporphyrin III + 3 Hydrogen peroxide (R04178, EC 1.3.3.15). Catalysed by protoporphyrinogen/coproporphyrinogen III oxidase: hemG (Rai3103_07710).
Step 8: Coproporphyrin III <=> Fe-coproporphyrin III. Fe-coproporphyrin III + 2 H+ <=> Coproporphyrin III + Fe2+ (R11329, EC 4.99.1.9). Catalysed by protoporphyrin/coproporphyrin ferrochelatase: Rai3103_15330.
Step 9: Fe-coproporphyrin III <=> Heme. Fe-coproporphyrin III + 2 Hydrogen peroxide <=> Heme + 2 CO2 + 4 H2O (R11522, EC 1.3.98.5). Catalysed by hydrogen peroxide-dependent heme synthase: Rai3103_15170.

## Citrate cycle, second carbon oxidation, 2-oxoglutarate => oxaloacetate (module M00011, complete in this genome)
Step 1: 2-Oxoglutarate + Enzyme N6-(lipoyl)lysine => [Dihydrolipoyllysine-residue succinyltransferase] S-succinyldihydrolipoyllysine. Reaction R00621 then R03316 or R01700. No gene is listed for this step.
Step 2: [Dihydrolipoyllysine-residue succinyltransferase] S-succinyldihydrolipoyllysine => Succinyl-CoA + Enzyme N6-(dihydrolipoyl)lysine. Reaction R02570. No gene is listed for this step.
Step 3: Enzyme N6-(dihydrolipoyl)lysine <=> Enzyme N6-(lipoyl)lysine. Enzyme N6-(dihydrolipoyl)lysine + NAD+ <=> Enzyme N6-(lipoyl)lysine + NADH + H+ (R07618, EC 1.8.1.4). Catalysed by dihydrolipoyl dehydrogenase: lpdA (Rai3103_14430).
* Alternative to steps 1-2: 2-Oxoglutarate <=> Succinyl-CoA. 2 Reduced ferredoxin + Succinyl-CoA + CO2 + 2 H+ <=> 2 Oxidized ferredoxin + 2-Oxoglutarate + CoA (R01197, EC 1.2.7.11, 1.2.7.3). Catalysed by 2-oxoglutarate/2-oxoacid ferredoxin oxidoreductase subunit alpha: Rai3103_02830; 2-oxoglutarate/2-oxoacid ferredoxin oxidoreductase subunit beta: Rai3103_02835.
Step 4: Succinyl-CoA <=> Succinate. ATP + Succinate + CoA <=> ADP + Orthophosphate + Succinyl-CoA (R00405, EC 6.2.1.5). Catalysed by succinyl-CoA synthetase alpha subunit: sucD (Rai3103_01215); succinyl-CoA synthetase beta subunit: sucC (Rai3103_01220). Alternatively: Succinyl-CoA + Acetate <=> Acetyl-CoA + Succinate (R10343, EC 2.8.3.18). Catalysed by succinyl-CoA:acetate CoA-transferase: Rai3103_08295.
Step 5: Succinate <=> Fumarate. Quinone + Succinate <=> Hydroquinone + Fumarate (R02164, EC 1.3.5.1). Catalysed by succinate dehydrogenase flavoprotein subunit: sdhA (Rai3103_16205); succinate dehydrogenase iron-sulfur subunit: Rai3103_16200; succinate dehydrogenase cytochrome b subunit: Rai3103_16210.
Step 6: Fumarate <=> (S)-Malate. (S)-Malate <=> Fumarate + H2O (R01082, EC 4.2.1.2). Catalysed by fumarate hydratase, class I: Rai3103_05995; fumarate hydratase, class II: Rai3103_06375.
Step 7: (S)-Malate <=> Oxaloacetate. (S)-Malate + NAD+ <=> Oxaloacetate + NADH + H+ (R00342, EC 1.1.1.37). Catalysed by malate dehydrogenase: Rai3103_01175. Alternatively: (S)-Malate + Quinone <=> Oxaloacetate + Hydroquinone (R00361, EC 1.1.5.4). Catalysed by malate dehydrogenase (quinone): mqo (Rai3103_16120).

## Trans-cinnamate degradation, trans-cinnamate => acetyl-CoA (module M00545, complete in this genome)
Step 1: trans-Cinnamate <=> cis-3-(3-Carboxyethenyl)-3,5-cyclohexadiene-1,2-diol. trans-Cinnamate + Oxygen + NADH + H+ <=> cis-3-(3-Carboxyethenyl)-3,5-cyclohexadiene-1,2-diol + NAD+ (R06783, EC 1.14.12.19). Catalysed by 3-phenylpropionate/trans-cinnamate dioxygenase ferredoxin reductase component: Rai3103_09215, Rai3103_14305; 3-phenylpropionate/trans-cinnamate dioxygenase subunit alpha: Rai3103_07630; 3-phenylpropionate/trans-cinnamate dioxygenase ferredoxin component: Rai3103_07610.
Step 2: cis-3-(3-Carboxyethenyl)-3,5-cyclohexadiene-1,2-diol <=> trans-2,3-Dihydroxycinnamate. Reaction R06785. No gene is listed for this step.
Step 3: From the substrate of step 1: trans-Cinnamate <=> trans-3-Hydroxycinnamate. Reaction R06781. No gene is listed for this step.
Step 4: trans-3-Hydroxycinnamate <=> trans-2,3-Dihydroxycinnamate. trans-3-Hydroxycinnamate + Oxygen + NADH + H+ <=> trans-2,3-Dihydroxycinnamate + H2O + NAD+ (R06787, EC 1.14.13.127). Catalysed by 3-(3-hydroxy-phenyl)propionate hydroxylase: Rai3103_02130, Rai3103_08995.
Step 5: trans-2,3-Dihydroxycinnamate <=> 2-Hydroxy-6-ketononatrienedioate. trans-2,3-Dihydroxycinnamate + Oxygen <=> 2-Hydroxy-6-ketononatrienedioate (R06788, EC 1.13.11.16). Catalysed by 2,3-dihydroxyphenylpropionate 1,2-dioxygenase: Rai3103_02135, Rai3103_07640.
Step 6: 2-Hydroxy-6-ketononatrienedioate <=> 2-Hydroxy-2,4-pentadienoate. 2-Hydroxy-6-ketononatrienedioate + H2O <=> 2-Hydroxy-2,4-pentadienoate + Fumarate (R06789, EC 3.7.1.14). Catalysed by 2-hydroxy-6-oxonona-2,4-dienedioate hydrolase: Rai3103_07600.
Step 7: 2-Hydroxy-2,4-pentadienoate <=> 4-Hydroxy-2-oxopentanoate. Reaction R02601 (Rai3103_12615), as in step 5 of module M00569.
Step 8: 4-Hydroxy-2-oxopentanoate <=> Acetaldehyde. Reaction R00750 (dmpG), as in step 6 of module M00569.
Step 9: Acetaldehyde <=> Acetyl-CoA. Reaction R00228 (Rai3103_00285), as in step 7 of module M00569.

## UDP-MurNAc biosynthesis, Fru-6P => UDP-MurNAc (module M00995, complete in this genome)
Step 1: D-Fructose 6-phosphate <=> D-Glucosamine 6-phosphate. L-Glutamine + D-Fructose 6-phosphate <=> L-Glutamate + D-Glucosamine 6-phosphate (R00768, EC 2.6.1.16). Catalysed by glutamine---fructose-6-phosphate transaminase (isomerizing): glmS (Rai3103_02280).
Step 2: D-Glucosamine 6-phosphate <=> alpha-D-Glucosamine 1-phosphate. alpha-D-Glucosamine 1-phosphate <=> D-Glucosamine 6-phosphate (R02060, EC 5.4.2.10). Catalysed by phosphoglucosamine mutase: Rai3103_02295, Rai3103_08860.
Step 3: alpha-D-Glucosamine 1-phosphate <=> N-Acetyl-alpha-D-glucosamine 1-phosphate. Acetyl-CoA + alpha-D-Glucosamine 1-phosphate <=> CoA + N-Acetyl-alpha-D-glucosamine 1-phosphate (R05332, EC 2.3.1.157). Catalysed by bifunctional UDP-N-acetylglucosamine pyrophosphorylase / glucosamine-1-phosphate N-acetyltransferase: Rai3103_08865, glmU (Rai3103_10670).
Step 4: N-Acetyl-alpha-D-glucosamine 1-phosphate <=> UDP-N-acetyl-alpha-D-glucosamine. UTP + N-Acetyl-alpha-D-glucosamine 1-phosphate <=> Diphosphate + UDP-N-acetyl-alpha-D-glucosamine (R00416, EC 2.7.7.23). Catalysed by bifunctional UDP-N-acetylglucosamine pyrophosphorylase / glucosamine-1-phosphate N-acetyltransferase: Rai3103_08865, glmU.
Step 5: UDP-N-acetyl-alpha-D-glucosamine <=> UDP-N-acetyl-3-(1-carboxyvinyl)-D-glucosamine. Phosphoenolpyruvate + UDP-N-acetyl-alpha-D-glucosamine <=> UDP-N-acetyl-3-(1-carboxyvinyl)-D-glucosamine + Orthophosphate (R00660, EC 2.5.1.7). Catalysed by UDP-N-acetylglucosamine 1-carboxyvinyltransferase: Rai3103_14425.
Step 6: UDP-N-acetyl-3-(1-carboxyvinyl)-D-glucosamine <=> UDP-N-acetylmuramate. UDP-N-acetylmuramate + NAD+ <=> UDP-N-acetyl-3-(1-carboxyvinyl)-D-glucosamine + NADH + H+ (R03191, EC 1.3.1.98). Catalysed by UDP-N-acetylmuramate dehydrogenase: Rai3103_02725. Alternatively: UDP-N-acetylmuramate + NADP+ <=> UDP-N-acetyl-3-(1-carboxyvinyl)-D-glucosamine + NADPH + H+ (R03192, EC 1.3.1.98). Catalysed by UDP-N-acetylmuramate dehydrogenase: Rai3103_02725.

## Ornithine biosynthesis, glutamate => ornithine (module M00028, complete in this genome)
Step 1: L-Glutamate <=> N-Acetyl-L-glutamate. Acetyl-CoA + L-Glutamate <=> CoA + N-Acetyl-L-glutamate (R00259, EC 2.3.1.1). Catalysed by glutamate N-acetyltransferase / amino-acid N-acetyltransferase: argJ (Rai3103_15945).
Step 2: N-Acetyl-L-glutamate <=> N-Acetyl-L-glutamate 5-phosphate. ATP + N-Acetyl-L-glutamate <=> ADP + N-Acetyl-L-glutamate 5-phosphate (R02649, EC 2.7.2.8). Catalysed by acetylglutamate kinase: argB (Rai3103_15940).
Step 3: N-Acetyl-L-glutamate 5-phosphate <=> N-Acetyl-L-glutamate 5-semialdehyde. N-Acetyl-L-glutamate 5-semialdehyde + Orthophosphate + NADP+ <=> N-Acetyl-L-glutamate 5-phosphate + NADPH + H+ (R03443, EC 1.2.1.38). Catalysed by N-acetyl-gamma-glutamyl-phosphate reductase: Rai3103_15950.
Step 4: N-Acetyl-L-glutamate 5-semialdehyde <=> N-Acetylornithine. N-Acetylornithine + 2-Oxoglutarate <=> N-Acetyl-L-glutamate 5-semialdehyde + L-Glutamate (R02283, EC 2.6.1.11). Catalysed by acetylornithine/N-succinyldiaminopimelate aminotransferase: Rai3103_15935.
Step 5: N-Acetylornithine <=> L-Ornithine. N-Acetylornithine + H2O <=> Acetate + L-Ornithine (R00669, EC 3.5.1.16). Catalysed by acetylornithine deacetylase: argE (Rai3103_16310). Alternatively: N-Acetylornithine + L-Glutamate <=> L-Ornithine + N-Acetyl-L-glutamate (R02282, EC 2.3.1.35). Catalysed by glutamate N-acetyltransferase / amino-acid N-acetyltransferase: argJ.

## Pantothenate biosynthesis, valine/L-aspartate => pantothenate (module M00119, complete in this genome)
Step 1: L-Valine <=> 3-Methyl-2-oxobutanoic acid. Reaction R01214 (Rai3103_15745), as in step 5 of module M00019.
Step 2: 3-Methyl-2-oxobutanoic acid <=> 2-Dehydropantoate. 5,10-Methylenetetrahydrofolate + 3-Methyl-2-oxobutanoic acid + H2O <=> Tetrahydrofolate + 2-Dehydropantoate (R01226, EC 2.1.2.11). Catalysed by 3-methyl-2-oxobutanoate hydroxymethyltransferase: panB (Rai3103_11125).
Step 3: 2-Dehydropantoate <=> (R)-Pantoate. (R)-Pantoate + NADP+ <=> 2-Dehydropantoate + NADPH + H+ (R02472, EC 1.1.1.169). Catalysed by 2-dehydropantoate 2-reductase: Rai3103_06330, Rai3103_14775.
Step 4: New starting compound: L-Aspartate <=> beta-Alanine. L-Aspartate <=> beta-Alanine + CO2 (R00489, EC 4.1.1.11). Catalysed by aspartate 1-decarboxylase: Rai3103_11130.
Step 5: (R)-Pantoate + beta-Alanine <=> Pantothenate. ATP + (R)-Pantoate + beta-Alanine <=> AMP + Diphosphate + Pantothenate (R02473, EC 6.3.2.1). Catalysed by pantoate--beta-alanine ligase: Rai3103_11120.

## Pentose phosphate pathway, non-oxidative phase, fructose-6P => ribose-5P (module M00007, complete in this genome)
Step 1: D-Fructose 6-phosphate + D-Glyceraldehyde 3-phosphate <=> D-Erythrose 4-phosphate + D-Xylulose 5-phosphate (R01067, EC 2.2.1.1). Catalysed by transketolase: Rai3103_04475, Rai3103_04480, Rai3103_05820, Rai3103_05825, Rai3103_06440, Rai3103_06445, Rai3103_11980.
Step 2: D-Erythrose 4-phosphate + D-Fructose 6-phosphate <=> Sedoheptulose 7-phosphate + D-Glyceraldehyde 3-phosphate. Sedoheptulose 7-phosphate + D-Glyceraldehyde 3-phosphate <=> D-Erythrose 4-phosphate + D-Fructose 6-phosphate (R08575, EC 2.2.1.2). Catalysed by transaldolase: tal (Rai3103_11975).
Step 3: Sedoheptulose 7-phosphate + D-Glyceraldehyde 3-phosphate <=> D-Ribose 5-phosphate + D-Xylulose 5-phosphate (R01641, EC 2.2.1.1). Catalysed by transketolase: Rai3103_04475, Rai3103_04480, Rai3103_05820, Rai3103_05825, Rai3103_06440, Rai3103_06445, Rai3103_11980.
Step 4: D-Xylulose 5-phosphate <=> D-Ribulose 5-phosphate. D-Ribulose 5-phosphate <=> D-Xylulose 5-phosphate (R01529, EC 5.1.3.1). Catalysed by ribulose-phosphate 3-epimerase: rpe (Rai3103_13765).
Step 5: D-Ribulose 5-phosphate <=> D-Ribose 5-phosphate. D-Ribose 5-phosphate <=> D-Ribulose 5-phosphate (R01056, EC 5.3.1.6). Catalysed by ribose 5-phosphate isomerase A: rpiA (Rai3103_05800); ribose 5-phosphate isomerase B: Rai3103_00155, Rai3103_01390, Rai3103_05080, Rai3103_05840.

## Coenzyme A biosynthesis, pantothenate => CoA (module M00120, complete in this genome)
Step 1: Pantothenate <=> D-4'-Phosphopantothenate. ATP + Pantothenate <=> ADP + D-4'-Phosphopantothenate (R03018, EC 2.7.1.33). Catalysed by type I pantothenate kinase: Rai3103_02285.
Step 2: D-4'-Phosphopantothenate <=> (R)-4'-Phosphopantothenoyl-L-cysteine. CTP + D-4'-Phosphopantothenate + L-Cysteine <=> CMP + Diphosphate + (R)-4'-Phosphopantothenoyl-L-cysteine (R04231, EC 6.3.2.5). Catalysed by phosphopantothenoylcysteine decarboxylase / phosphopantothenate---cysteine ligase: coaBC (Rai3103_13740).
Step 3: (R)-4'-Phosphopantothenoyl-L-cysteine <=> Pantetheine 4'-phosphate. (R)-4'-Phosphopantothenoyl-L-cysteine <=> Pantetheine 4'-phosphate + CO2 (R03269, EC 4.1.1.36). Catalysed by phosphopantothenoylcysteine decarboxylase / phosphopantothenate---cysteine ligase: coaBC.
Step 4: Pantetheine 4'-phosphate <=> Dephospho-CoA. ATP + Pantetheine 4'-phosphate <=> Diphosphate + Dephospho-CoA (R03035, EC 2.7.7.3). Catalysed by pantetheine-phosphate adenylyltransferase: coaD (Rai3103_16305).
Step 5: Dephospho-CoA <=> CoA. ATP + Dephospho-CoA <=> ADP + CoA (R00130, EC 2.7.1.24). Catalysed by dephospho-CoA kinase: Rai3103_11500.

## Adenine ribonucleotide biosynthesis, IMP => ADP,ATP (module M00049, complete in this genome)
Step 1: IMP <=> N6-(1,2-Dicarboxyethyl)-AMP. GTP + IMP + L-Aspartate <=> GDP + Orthophosphate + N6-(1,2-Dicarboxyethyl)-AMP (R01135, EC 6.3.4.4). Catalysed by adenylosuccinate synthase: Rai3103_09250.
Step 2: N6-(1,2-Dicarboxyethyl)-AMP <=> AMP. N6-(1,2-Dicarboxyethyl)-AMP <=> Fumarate + AMP (R01083, EC 4.3.2.2). Catalysed by adenylosuccinate lyase: Rai3103_09275.
Step 3: AMP <=> ADP. ATP + AMP <=> 2 ADP (R00127, EC 2.7.4.3). Catalysed by adenylate kinase: Rai3103_02430.
Step 4: ADP <=> ATP. ATP + NDP <=> ADP + Nucleoside triphosphate (R00331, EC 2.7.4.6). Catalysed by nucleoside-diphosphate kinase: Rai3103_16715.

## UDP-Glc biosynthesis, Glc => UDP-Glc (module M00549, complete in this genome)
Step 1: alpha-D-Glucose <=> alpha-D-Glucose 6-phosphate. Reaction R01786 (Rai3103_06810, Rai3103_08465), as in step 1 of module M00001. Alternatively: Reaction R02189 (Rai3103_04390, Rai3103_08085), as in step 1 of module M00001.
Step 2: alpha-D-Glucose 6-phosphate <=> D-Glucose 1-phosphate. D-Glucose 1-phosphate <=> alpha-D-Glucose 6-phosphate (R00959, EC 5.4.2.2). Catalysed by phosphoglucomutase: Rai3103_13330.
Step 3: D-Glucose 1-phosphate <=> UDP-glucose. UTP + D-Glucose 1-phosphate <=> Diphosphate + UDP-glucose (R00289, EC 2.7.7.9). Catalysed by UTP--glucose-1-phosphate uridylyltransferase: Rai3103_04310, Rai3103_10385.

## Glycine cleavage system (module M00621, complete in this genome)
Step 1: Glycine + Lipoylprotein <=> [Protein]-S8-aminomethyldihydrolipoyllysine + CO2 (R03425, EC 1.4.4.2). Catalysed by glycine cleavage system P protein (glycine dehydrogenase): gcvP (Rai3103_05775).
Step 2: [Protein]-S8-aminomethyldihydrolipoyllysine + Tetrahydrofolate <=> Dihydrolipoylprotein + 5,10-Methylenetetrahydrofolate + Ammonia (R04125, EC 2.1.2.10). Catalysed by glycine cleavage system T protein (aminomethyltransferase): gcvT (Rai3103_05770).
Step 3: Dihydrolipoylprotein <=> Lipoylprotein. Dihydrolipoylprotein + NAD+ <=> Lipoylprotein + NADH + H+ (R03815, EC 1.8.1.4). Catalysed by dihydrolipoyl dehydrogenase: lpdA.
Step 4: From the substrate of step 2: Glycine + Tetrahydrofolate <=> Ammonia + 5,10-Methylenetetrahydrofolate. Glycine + Tetrahydrofolate + NAD+ <=> 5,10-Methylenetetrahydrofolate + Ammonia + CO2 + NADH + H+ (R01221, EC 1.4.1.27). Catalysed by glycine cleavage system P protein (glycine dehydrogenase): gcvP; dihydrolipoyl dehydrogenase: lpdA; glycine cleavage system T protein (aminomethyltransferase): gcvT; glycine cleavage system H protein: gcvH (Rai3103_05765), gcvH (Rai3103_15020).

## Leucine biosynthesis, 2-oxoisovalerate => 2-oxoisocaproate (module M00432, complete in this genome)
Step 1: 3-Methyl-2-oxobutanoic acid + Acetyl-CoA <=> alpha-Isopropylmalate. alpha-Isopropylmalate + CoA <=> Acetyl-CoA + 3-Methyl-2-oxobutanoic acid + H2O (R01213, EC 2.3.3.13). Catalysed by 2-isopropylmalate synthase: leuA (Rai3103_12480), Rai3103_15740.
Step 2: alpha-Isopropylmalate => (2R,3S)-3-Isopropylmalate. alpha-Isopropylmalate <=> 2-Isopropylmaleate + H2O (R03968, EC 4.2.1.33). Catalysed by 3-isopropylmalate/(R)-2-methylmalate dehydratase large subunit: leuC (Rai3103_15650); 3-isopropylmalate/(R)-2-methylmalate dehydratase small subunit: leuD (Rai3103_15645). Then: (2R,3S)-3-Isopropylmalate <=> 2-Isopropylmaleate + H2O (R04001, EC 4.2.1.33). Catalysed by 3-isopropylmalate/(R)-2-methylmalate dehydratase large subunit: leuC; 3-isopropylmalate/(R)-2-methylmalate dehydratase small subunit: leuD.
Step 3: (2R,3S)-3-Isopropylmalate <=> 4-Methyl-2-oxopentanoate. (2R,3S)-3-Isopropylmalate + NAD+ <=> (2S)-2-Isopropyl-3-oxosuccinate + NADH + H+ (R04426, EC 1.1.1.85). Catalysed by 3-isopropylmalate dehydrogenase: Rai3103_15750. Then: 4-Methyl-2-oxopentanoate + CO2 <=> (2S)-2-Isopropyl-3-oxosuccinate (R01652). Non-enzymatic.

## Pyruvate oxidation, pyruvate => acetyl-CoA (module M00307, complete in this genome)
Step 1: Pyruvate + Thiamin diphosphate => 2-(alpha-Hydroxyethyl)thiamine diphosphate. Pyruvate + Thiamin diphosphate <=> 2-(alpha-Hydroxyethyl)thiamine diphosphate + CO2 (R00014, EC 2.2.1.6). Catalysed by acetolactate synthase I/II/III large subunit: Rai3103_00180, Rai3103_15765; acetolactate synthase I/III small subunit: ilvN.
